# Nitrogen metabolism - Enterobacter cloacae GGT036
KEGG pathway eclg00910
Organism: Enterobacter cloacae GGT036 (Prokaryotes > Bacteria > Enterobacteria > Enterobacter)
Projected from a reference pathway through KEGG orthologs, so not all of it need apply to this organism.
Class: Metabolism > Energy metabolism

Assimilatory nitrate reduction, nitrate => ammonia (module M00531, complete in this genome):
1. Nitrate <=> Nitrite. Nitrite + Acceptor + H2O <=> Nitrate + Reduced acceptor (R00798, EC 1.7.99.-). Catalysed by assimilatory nitrate reductase catalytic subunit: EC036_25600; nitrate reductase gamma subunit: EC036_22510.
2. Nitrite => Ammonia. Ammonia + 3 NAD+ + 2 H2O <=> Nitrite + 3 NADH + 3 H+ (R00787, EC 1.7.1.15, 1.7.1.4). Catalysed by nitrite reductase [NAD(P)H]: EC036_25610; nitrite reductase (NADH) large subunit: EC036_41120; nitrite reductase (NADH) small subunit: EC036_41130. Alternatively: Ammonia + 3 NADP+ + 2 H2O <=> Nitrite + 3 NADPH + 3 H+ (R00789, EC 1.7.1.4). Catalysed by nitrite reductase [NAD(P)H]: EC036_25610.

Further reactions:
- Nitrate => Nitrite. Nitrate + Hydroquinone <=> Nitrite + Quinone + H2O (R09497, EC 1.7.5.1). Catalysed by nitrate reductase gamma subunit: EC036_22510.
- Carbamoyl phosphate => Carbamate. ATP + Carbamate <=> ADP + Carbamoyl phosphate (R01395, EC 2.7.2.2). Catalysed by carbamate kinase: EC036_04940, EC036_34220.
- Ammonia => L-Glutamine. ATP + L-Glutamate + Ammonia <=> ADP + Orthophosphate + L-Glutamine (R00253, EC 6.3.1.2). Catalysed by glutamine synthetase: EC036_44130.
- L-Glutamate <=> Ammonia. L-Glutamate + NADP+ + H2O <=> 2-Oxoglutarate + Ammonia + NADPH + H+ (R00248, EC 1.4.1.13, 1.4.1.4). Catalysed by glutamate dehydrogenase (NADP+): EC036_17270; glutamate synthase (NADPH) large chain: EC036_39810; glutamate synthase (NADPH) small chain: EC036_39820.
- L-Glutamine => L-Glutamate. 2 L-Glutamate + NADP+ <=> L-Glutamine + 2-Oxoglutarate + NADPH + H+ (R00114, EC 1.4.1.13). Catalysed by glutamate synthase (NADPH) large chain: EC036_39810; glutamate synthase (NADPH) small chain: EC036_39820.
- CO2 => HCO3-. HCO3- + H+ <=> CO2 + H2O (R10092, EC 4.2.1.1). Catalysed by carbonic anhydrase: EC036_07580, EC036_18390; carbonic anhydrase: EC036_00820.
- Hydroxylamine => Ammonia. Ammonia + NAD+ + H2O <=> Hydroxylamine + NADH + H+ (R00143, EC 1.7.99.1). Catalysed by hydroxylamine reductase: EC036_14350.

Other genes on the map:
- EC036_22470: nitrite extrusion protein 2 [K02575]
- EC036_25560: nitrate transporter [K02575]
- EC036_25640: nrtA [K15576]
- EC036_25630: nitrate ABC transporter permease [K15577]
- EC036_25620: nitrate ABC transporter ATP-binding protein [K15578; EC 7.3.2.4]
- EC036_22480: nitrate reductase
- EC036_25550: nitrate reductase
- EC036_22490: nitrate reductase
- EC036_25540: nitrate reductase
- EC036_25520: nitrate reductase

Modules complete in this genome:
- Assimilatory nitrate reduction, nitrate => ammonia (M00531)
- Dissimilatory nitrate reduction, nitrate => ammonia (M00530)
